A KEGG organism pathway
Organism: Helicobacter pylori Shi470 (Prokaryotes > Bacteria > Campylobacterota > Helicobacter)
Derived from the reference map by orthology, which does not show that the pathway is active here.

Reactions:
* L-Tyrosine <=> 3-(4-Hydroxyphenyl)pyruvate. L-Tyrosine + 2-Oxoglutarate <=> 3-(4-Hydroxyphenyl)pyruvate + L-Glutamate (R00734, EC 2.6.1.1). Catalysed by aspartate aminotransferase: HPSH_03500.
* Prephenate => 3-(4-Hydroxyphenyl)pyruvate. Prephenate + NAD+ <=> 3-(4-Hydroxyphenyl)pyruvate + CO2 + NADH + H+ (R01728, EC 1.3.1.12). Catalysed by prephenate dehydrogenase: HPSH_07145.

The pathway described above: Novobiocin biosynthesis - Helicobacter pylori Shi470
KEGG pathway hps00401
Class: Metabolism > Biosynthesis of other secondary metabolites
